One subsystem of S1SBMLmodel (MolecularBioinformatics/NAD-GSMM), a genome-scale metabolic model of Homo sapiens: 3 reactions.

Boundary reactions, unknownCompartment1, both ways: Phosphatidylcholine; Phosphatidylserine; Phosphatidylethanolamine.

Subsystem: Boundary Conditions - Lipids